modelKMX_Hemoglobin (edkerk/pcSecYeastSpecies): Reactions with no subsystem (part 11 of 106)
Organism: an organism or community that the file does not name
17128 reactions and 738 genes.

2105. 3-sn-phosphatidate phosphohydrolase
   H2O + sphinganine 1-phosphate -> phosphate + sphinganine  (cytoplasm)
   Genes: KLMA_10078

2106. 3-sn-phosphatidate phosphohydrolase
   H2O + sphinganine 1-phosphate -> phosphate + sphinganine  (cytoplasm)
   Genes: KLMA_20679

2107. acyl-CoA synthesis
   H+ + AMP + diphosphate + acyl-CoA -> ATP + CoA + fatty acid  (cytoplasm)
   Genes: KLMA_30088

2108. acyl-CoA synthesis
   H+ + AMP + diphosphate + acyl-CoA -> ATP + CoA + fatty acid  (cytoplasm)
   Genes: KLMA_70312

2109. 1-Acyl-sn-glycero-3-phosphoethanolamine aldehydohydrolase
   H2O + 1-acyl-sn-glycero-3-phosphoethanolamine -> fatty acid + sn-glycero-3-phosphoethanolamine  (cytoplasm)
   Genes: KLMA_50177

2110. 1-Acyl-sn-glycero-3-phosphoethanolamine aldehydohydrolase
   H2O + 1-acyl-sn-glycero-3-phosphoethanolamine -> fatty acid + sn-glycero-3-phosphoethanolamine  (cytoplasm)
   Genes: KLMA_10260

2111. 1-Acyl-sn-glycero-3-phosphoethanolamine aldehydohydrolase
   H2O + 1-acyl-sn-glycero-3-phosphoethanolamine -> fatty acid + sn-glycero-3-phosphoethanolamine  (cytoplasm)
   Genes: KLMA_30152

2112. 6-O-{alpha-D-mannosyl-(1->2)-alpha-D-mannosyl-(1->6)-2-O-[(2-aminoethyl)phosphoryl]-alpha-D-mannosyl-(1->4)-alpha-D-glucosaminyl}-O-acyl-1-phosphatidyl-1D-myo-inositol[c]+phosphatidylethanolamine[c]=>6-[6-(2-aminoethylphosphoryl)-alpha-mannosyl-(1->6)-2-(2-aminoethylphosphoryl)-alpha-mannosyl-(1->6)-alpha-2-(2-aminoethylphosphoryl)mannosyl-(1->4)-alpha-glucosaminyl]-O-acyl-1-phosphatidyl-1D-myo-inositol[c]+diglyceride[c]
   phosphatidylethanolamine + 6-O-{alpha-D-mannosyl-(1->2)-alpha-D-mannosyl-(1->6)-2-O-[(2-aminoethyl)phosphoryl]-alpha-D-mannosyl-(1->4)-alpha-D-glucosaminyl}-O-acyl-1-phosphatidyl-1D-myo-inositol -> diglyceride + 6-[6-(2-aminoethylphosphoryl)-alpha-mannosyl-(1->6)-2-(2-aminoethylphosphoryl)-alpha-mannosyl-(1->6)-alpha-2-(2-aminoethylphosphoryl)mannosyl-(1->4)-alpha-glucosaminyl]-O-acyl-1-phosphatidyl-1D-myo-inositol  (cytoplasm)
   Genes: KLMA_30302

2113. CMP-2-aminoethylphosphonate:1,2-diacylglycerol ethanolaminephosphotransferase
   CMP-2-aminoethylphosphonate + diglyceride -> H+ + CMP + diacylglyceryl-2-aminoethylphosphonate  (cytoplasm)
   Genes: KLMA_60263

2114. G00140[c]+phosphatidylethanolamine[c]<=>diglyceride[c]+G00141[c]
   diglyceride + G00141 -> phosphatidylethanolamine + G00140  (cytoplasm)
   Genes: KLMA_30302

2115. G00140[c]+phosphatidylethanolamine[c]<=>diglyceride[c]+G00141[c]
   phosphatidylethanolamine + G00140 -> diglyceride + G00141  (cytoplasm)
   Genes: KLMA_30302

2116. Phsophatidyl-L-serine carboxy-lyase
   phosphatidyl-L-serine -> CO2 + phosphatidylethanolamine  (cytoplasm)
   Genes: KLMA_30194

2117. acetyl-CoA:L-serine O-acetyltransferase
   acetyl-CoA + L-serine -> CoA + O-acetyl-L-serine  (cytoplasm)

2118. O3-Acetyl-L-serine acetate-lyase (adding hydrogen sulfide)
   H+ + thiosulfate + O-acetyl-L-serine -> acetate + S-sulfo-L-cysteine  (cytoplasm)
   Genes: KLMA_40510

2119. O3-acetyl-L-serine:thiosulfate 2-amino-2-carboxyethyltransferase (reducing, L-cysteine-forming);
   TRX1 + thiosulfate + O-acetyl-L-serine -> acetate + sulphite + TRX1 disulphide + L-cysteine  (cytoplasm)
   Genes: KLMA_40047

2120. 3-Mercaptopyruvate:cyanide sulfurtransferase
   sulphite + mercaptopyruvate -> H+ + pyruvate + thiosulfate  (cytoplasm)
   Genes: KLMA_30449

2121. O3-acetyl-L-serine:thiosulfate 2-amino-2-carboxyethyltransferase (reducing, L-cysteine-forming);
   TRX1 + thiosulfate + O-acetyl-L-serine -> acetate + sulphite + TRX1 disulphide + L-cysteine  (cytoplasm)
   Genes: KLMA_10677

2122. O3-acetyl-L-serine:thiosulfate 2-amino-2-carboxyethyltransferase (reducing, L-cysteine-forming);
   TRX1 + thiosulfate + O-acetyl-L-serine -> acetate + sulphite + TRX1 disulphide + L-cysteine  (cytoplasm)
   Genes: KLMA_50076

2123. L-serine[c]<=>dehydroalanine[c]+H2O[c]
   L-serine -> H2O + dehydroalanine  (cytoplasm)
   Genes: KLMA_10018

2124. L-serine[c]<=>dehydroalanine[c]+H2O[c]
   H2O + dehydroalanine -> L-serine  (cytoplasm)
   Genes: KLMA_10018

2125. L-serine[c]<=>dehydroalanine[c]+H2O[c]
   L-serine -> H2O + dehydroalanine  (cytoplasm)
   Genes: KLMA_20637

2126. L-serine[c]<=>dehydroalanine[c]+H2O[c]
   H2O + dehydroalanine -> L-serine  (cytoplasm)
   Genes: KLMA_20637

2127. L-serine hydro-lyase (adding indole; L-tryptophan-forming)
   L-serine + indole -> H2O + L-tryptophan  (cytoplasm)
   Genes: KLMA_20046

2128. L-Tryptophan -tRNA(Trp) ligase (AMP-forming)
   ATP + L-tryptophan + tRNA(Trp), cytoplasmic -> AMP + diphosphate + Trp-tRNA(Trp)  (cytoplasm)
   Genes: KLMA_50269

2129. r_KLMA_10137_peptide_translation
   1499 ATP + 2998 H2O + 1499 GTP + 37 Val-tRNA(Val) + 42 Ile-tRNA(Ile) + 70 Leu-tRNA(Leu) + 14 Trp-tRNA(Trp) + 13 Met-tRNA(Met) + 6 Cys-tRNA(Cys) + 16 His-tRNA(His) + 26 Tyr-tRNA(Tyr) + 48 Ala-tRNA(Ala) + 43 Asn-tRNA(Asn) + 28 Gln-tRNA(Gln) + 32 Gly-tRNA(Gly) + 80 Lys-tRNA(Lys) + 37 Phe-tRNA(Phe) + 25 Pro-tRNA(Pro) + 59 Ser-tRNA(Ser) + 34 Thr-tRNA(Thr) + 51 Asp-tRNA(Asp) + 27 s_0428 + 61 s_0748 -> 2998 H+ + 1499 ADP + 2998 phosphate + 1499 GDP + 37 tRNA(Val), cytoplasmic + 42 tRNA(Ile), cytoplasmic + 70 tRNA(Leu), cytoplasmic + 14 tRNA(Trp), cytoplasmic + 13 tRNA(Met), cytoplasmic + 6 tRNA(Cys), cytoplasmic + 16 tRNA(His), cytoplasmic + 26 tRNA(Tyr), cytoplasmic + 48 tRNA(Ala), cytoplasmic + 43 tRNA(Asn), cytoplasmic + 28 tRNA(Gln), cytoplasmic + 32 tRNA(Gly), cytoplasmic + 80 tRNA(Lys), cytoplasmic + 37 tRNA(Phe), cytoplasmic + 25 tRNA(Pro), cytoplasmic + 59 tRNA(Ser), cytoplasmic + 34 tRNA(Thr), cytoplasmic + 51 tRNA(Asp), cytoplasmic + KLMA 10137 peptide + 27 s_1583 + 61 s_1591  (cytoplasm)

2130. KLMA_10137 folding into c
   KLMA 10137 peptide -> KLMA 10137 folding  (cytoplasm)

2131. r_1097_complex_formation
   KLMA 10137 folding -> r 1097 complex  (cytoplasm)

2132. r_1098_complex_formation
   KLMA 10137 folding -> r 1098 complex  (cytoplasm)

2133. KLMA_10137 Misfolding
   KLMA 10137 folding -> KLMA 10137 misfolding  (cytoplasm)

2134. KLMA_10137 Misfolding
   KLMA 10137 misfolding -> KLMA 10137 subunit  (cytoplasm)

2135. r_KLMA_10137_subunit_degradation
   972 ATP + 972 H2O + KLMA 10137 subunit -> 972 H+ + 972 ADP + 972 phosphate + 32 L-glycine + 59 L-serine + 61 L-glutamate + 28 L-glutamine + 51 L-aspartate + 48 L-alanine + 43 L-asparagine + 27 L-arginine + 34 L-threonine + 6 L-cysteine + 14 L-tryptophan + 13 L-methionine + 70 L-leucine + 37 L-valine + 42 L-isoleucine + 80 L-lysine + 25 L-proline + 16 L-histidine + 37 L-phenylalanine + 26 L-tyrosine  (cytoplasm)

2136. L-Serine:tRNA(Ser) ligase (AMP-forming)
   ATP + L-serine + tRNA(Ser), cytoplasmic -> H+ + AMP + diphosphate + Ser-tRNA(Ser)  (cytoplasm)
   Genes: KLMA_10524

2137. r_KLMA_10153_peptide_translation
   1597 ATP + 3194 H2O + 1597 GTP + 41 Val-tRNA(Val) + 49 Ile-tRNA(Ile) + 70 Leu-tRNA(Leu) + 9 Trp-tRNA(Trp) + 19 Met-tRNA(Met) + 9 Cys-tRNA(Cys) + 17 His-tRNA(His) + 18 Tyr-tRNA(Tyr) + 68 Ala-tRNA(Ala) + 37 Asn-tRNA(Asn) + 28 Gln-tRNA(Gln) + 68 Gly-tRNA(Gly) + 52 Lys-tRNA(Lys) + 33 Phe-tRNA(Phe) + 41 Pro-tRNA(Pro) + 59 Ser-tRNA(Ser) + 53 Thr-tRNA(Thr) + 47 Asp-tRNA(Asp) + 32 s_0428 + 48 s_0748 -> 3194 H+ + 1597 ADP + 3194 phosphate + 1597 GDP + 41 tRNA(Val), cytoplasmic + 49 tRNA(Ile), cytoplasmic + 70 tRNA(Leu), cytoplasmic + 9 tRNA(Trp), cytoplasmic + 19 tRNA(Met), cytoplasmic + 9 tRNA(Cys), cytoplasmic + 17 tRNA(His), cytoplasmic + 18 tRNA(Tyr), cytoplasmic + 68 tRNA(Ala), cytoplasmic + 37 tRNA(Asn), cytoplasmic + 28 tRNA(Gln), cytoplasmic + 68 tRNA(Gly), cytoplasmic + 52 tRNA(Lys), cytoplasmic + 33 tRNA(Phe), cytoplasmic + 41 tRNA(Pro), cytoplasmic + 59 tRNA(Ser), cytoplasmic + 53 tRNA(Thr), cytoplasmic + 47 tRNA(Asp), cytoplasmic + KLMA 10153 peptide + 32 s_1583 + 48 s_1591  (cytoplasm)

2138. L-Threonine:tRNA(Thr) ligase (AMP-forming)
   ATP + L-threonine + tRNA(Thr), cytoplasmic -> AMP + diphosphate + Thr-tRNA(Thr)  (cytoplasm)
   Genes: KLMA_60476

2139. r_KLMA_10155_peptide_translation
   1839 ATP + 3678 H2O + 1839 GTP + 72 Val-tRNA(Val) + 72 Ile-tRNA(Ile) + 104 Leu-tRNA(Leu) + 12 Trp-tRNA(Trp) + 21 Met-tRNA(Met) + 7 Cys-tRNA(Cys) + 14 His-tRNA(His) + 32 Tyr-tRNA(Tyr) + 66 Ala-tRNA(Ala) + 41 Asn-tRNA(Asn) + 25 Gln-tRNA(Gln) + 63 Gly-tRNA(Gly) + 60 Lys-tRNA(Lys) + 50 Phe-tRNA(Phe) + 24 Pro-tRNA(Pro) + 79 Ser-tRNA(Ser) + 56 Thr-tRNA(Thr) + 43 Asp-tRNA(Asp) + 25 s_0428 + 53 s_0748 -> 3678 H+ + 1839 ADP + 3678 phosphate + 1839 GDP + 72 tRNA(Val), cytoplasmic + 72 tRNA(Ile), cytoplasmic + 104 tRNA(Leu), cytoplasmic + 12 tRNA(Trp), cytoplasmic + 21 tRNA(Met), cytoplasmic + 7 tRNA(Cys), cytoplasmic + 14 tRNA(His), cytoplasmic + 32 tRNA(Tyr), cytoplasmic + 66 tRNA(Ala), cytoplasmic + 41 tRNA(Asn), cytoplasmic + 25 tRNA(Gln), cytoplasmic + 63 tRNA(Gly), cytoplasmic + 60 tRNA(Lys), cytoplasmic + 50 tRNA(Phe), cytoplasmic + 24 tRNA(Pro), cytoplasmic + 79 tRNA(Ser), cytoplasmic + 56 tRNA(Thr), cytoplasmic + 43 tRNA(Asp), cytoplasmic + KLMA 10155 peptide + 25 s_1583 + 53 s_1591  (cytoplasm)

2140. KLMA_10155_Post_translation_PSTA_sec_RAC_complex
   KLMA 10155 peptide -> KLMA 10155 translocate 1  (cytoplasm)

2141. KLMA_10155_Post_translation_PSTA_sec_Ssa1_Ydj1_Snl1_complex
   ATP + H2O + KLMA 10155 translocate 1 -> H+ + ADP + phosphate + KLMA 10155 translocate 2  (cytoplasm)

2142. KLMA_10155_Post_translation_PSTA_sec_SEC61SEC63C_complex
   KLMA 10155 translocate 2 -> KLMA 10155 translocate 3  (cytoplasm)

2143. L-Tyrosine:tRNA(Tyr) ligase (AMP-forming)
   ATP + L-tyrosine + tRNA(Tyr), cytoplasmic -> AMP + diphosphate + Tyr-tRNA(Tyr)  (cytoplasm)
   Genes: KLMA_10797

2144. r_KLMA_10157_peptide_translation
   673 ATP + 1346 H2O + 673 GTP + 34 Val-tRNA(Val) + 27 Ile-tRNA(Ile) + 22 Leu-tRNA(Leu) + 2 Trp-tRNA(Trp) + 5 Met-tRNA(Met) + 3 Cys-tRNA(Cys) + 13 His-tRNA(His) + 10 Tyr-tRNA(Tyr) + 19 Ala-tRNA(Ala) + 14 Asn-tRNA(Asn) + 17 Gln-tRNA(Gln) + 21 Gly-tRNA(Gly) + 25 Lys-tRNA(Lys) + 12 Phe-tRNA(Phe) + 10 Pro-tRNA(Pro) + 30 Ser-tRNA(Ser) + 22 Thr-tRNA(Thr) + 19 Asp-tRNA(Asp) + 7 s_0428 + 24 s_0748 -> 1346 H+ + 673 ADP + 1346 phosphate + 673 GDP + 34 tRNA(Val), cytoplasmic + 27 tRNA(Ile), cytoplasmic + 22 tRNA(Leu), cytoplasmic + 2 tRNA(Trp), cytoplasmic + 5 tRNA(Met), cytoplasmic + 3 tRNA(Cys), cytoplasmic + 13 tRNA(His), cytoplasmic + 10 tRNA(Tyr), cytoplasmic + 19 tRNA(Ala), cytoplasmic + 14 tRNA(Asn), cytoplasmic + 17 tRNA(Gln), cytoplasmic + 21 tRNA(Gly), cytoplasmic + 25 tRNA(Lys), cytoplasmic + 12 tRNA(Phe), cytoplasmic + 10 tRNA(Pro), cytoplasmic + 30 tRNA(Ser), cytoplasmic + 22 tRNA(Thr), cytoplasmic + 19 tRNA(Asp), cytoplasmic + KLMA 10157 peptide + 7 s_1583 + 24 s_1591  (cytoplasm)

2145. KLMA_10157 folding into c
   KLMA 10157 peptide -> KLMA 10157 folding  (cytoplasm)

2146. r_0058_fwd_complex_formation
   KLMA 10157 folding -> r 0058 fwd complex  (cytoplasm)

2147. r_0058_rvs_complex_formation
   KLMA 10157 folding -> r 0058 rvs complex  (cytoplasm)

2148. r_0069_complex_formation
   KLMA 10157 folding -> r 0069 complex  (cytoplasm)

2149. KLMA_10157 Misfolding
   KLMA 10157 folding -> KLMA 10157 misfolding  (cytoplasm)

2150. KLMA_10157 Misfolding
   KLMA 10157 misfolding -> KLMA 10157 subunit  (cytoplasm)

2151. r_KLMA_10157_subunit_degradation
   435 ATP + 435 H2O + KLMA 10157 subunit -> 435 H+ + 435 ADP + 435 phosphate + 21 L-glycine + 30 L-serine + 24 L-glutamate + 17 L-glutamine + 19 L-aspartate + 19 L-alanine + 14 L-asparagine + 7 L-arginine + 22 L-threonine + 3 L-cysteine + 2 L-tryptophan + 5 L-methionine + 22 L-leucine + 34 L-valine + 27 L-isoleucine + 25 L-lysine + 10 L-proline + 13 L-histidine + 12 L-phenylalanine + 10 L-tyrosine  (cytoplasm)

2152. L-Serine hydro-lyase (adding homocysteine)
   L-serine + selenohomocysteine -> H2O + L-selenocystathionine  (cytoplasm)
   Genes: KLMA_20288

2153. Selenocystathionine L-homocysteine-lyase (deaminating)
   H2O + L-selenocystathionine -> pyruvate + ammonium + selenohomocysteine  (cytoplasm)
   Genes: KLMA_30325

2154. 5-methyltetrahydropteroyltri-L-glutamate:L-selenohomocysteine Se-methyltransferase
   5-methyltetrahydropteroyltri-L-glutamic acid + selenohomocysteine -> tetrahydropteroyltri-L-glutamic acid + L-selenomethionine  (cytoplasm)
   Genes: KLMA_80348

2155. Selenomethionine methanethiol-lyase (deaminating)
   H2O + L-selenomethionine -> ammonium + 2-oxobutanoate + methaneselenol  (cytoplasm)
   Genes: KLMA_20354

2156. Selenomethionine methanethiol-lyase (deaminating)
   H2O + L-selenomethionine -> ammonium + 2-oxobutanoate + methaneselenol  (cytoplasm)
   Genes: KLMA_80406

2157. L-tyrosine:2-oxoglutarate aminotransferase
   2-oxoglutarate + L-tyrosine -> L-glutamate + 3-(4-hydroxyphenyl)pyruvate  (cytoplasm)
   Genes: KLMA_20259

2158. L-tyrosine:2-oxoglutarate aminotransferase
   2-oxoglutarate + L-tyrosine -> L-glutamate + 3-(4-hydroxyphenyl)pyruvate  (cytoplasm)
   Genes: KLMA_50151

2159. L-Tyrosine:tRNA(Tyr) ligase (AMP-forming)
   ATP + L-tyrosine + tRNA(Tyr), cytoplasmic -> AMP + diphosphate + Tyr-tRNA(Tyr)  (cytoplasm)
   Genes: KLMA_30211

2160. r_KLMA_10159_peptide_translation
   709 ATP + 1418 H2O + 709 GTP + 34 Val-tRNA(Val) + 24 Ile-tRNA(Ile) + 36 Leu-tRNA(Leu) + 8 Trp-tRNA(Trp) + 9 Met-tRNA(Met) + 5 Cys-tRNA(Cys) + 9 His-tRNA(His) + 22 Tyr-tRNA(Tyr) + 24 Ala-tRNA(Ala) + 13 Asn-tRNA(Asn) + 11 Gln-tRNA(Gln) + 20 Gly-tRNA(Gly) + 22 Lys-tRNA(Lys) + 25 Phe-tRNA(Phe) + 16 Pro-tRNA(Pro) + 17 Ser-tRNA(Ser) + 28 Thr-tRNA(Thr) + 8 Asp-tRNA(Asp) + 12 s_0428 + 11 s_0748 -> 1418 H+ + 709 ADP + 1418 phosphate + 709 GDP + 34 tRNA(Val), cytoplasmic + 24 tRNA(Ile), cytoplasmic + 36 tRNA(Leu), cytoplasmic + 8 tRNA(Trp), cytoplasmic + 9 tRNA(Met), cytoplasmic + 5 tRNA(Cys), cytoplasmic + 9 tRNA(His), cytoplasmic + 22 tRNA(Tyr), cytoplasmic + 24 tRNA(Ala), cytoplasmic + 13 tRNA(Asn), cytoplasmic + 11 tRNA(Gln), cytoplasmic + 20 tRNA(Gly), cytoplasmic + 22 tRNA(Lys), cytoplasmic + 25 tRNA(Phe), cytoplasmic + 16 tRNA(Pro), cytoplasmic + 17 tRNA(Ser), cytoplasmic + 28 tRNA(Thr), cytoplasmic + 8 tRNA(Asp), cytoplasmic + KLMA 10159 peptide + 12 s_1583 + 11 s_1591  (cytoplasm)

2161. KLMA_10159_Post_translation_PSTA_sec_RAC_complex
   KLMA 10159 peptide -> KLMA 10159 translocate 1  (cytoplasm)

2162. KLMA_10159_Post_translation_PSTA_sec_Ssa1_Ydj1_Snl1_complex
   ATP + H2O + KLMA 10159 translocate 1 -> H+ + ADP + phosphate + KLMA 10159 translocate 2  (cytoplasm)

2163. KLMA_10159_Post_translation_PSTA_sec_SEC61SEC63C_complex
   KLMA 10159 translocate 2 -> KLMA 10159 translocate 3  (cytoplasm)

2164. L-Valine:tRNAVal ligase (AMP-forming)
   ATP + L-valine + tRNA(Val), cytoplasmic -> AMP + diphosphate + Val-tRNA(Val)  (cytoplasm)
   Genes: KLMA_50431

2165. r_KLMA_10163_peptide_translation
   657 ATP + 1314 H2O + 657 GTP + 16 Val-tRNA(Val) + 29 Ile-tRNA(Ile) + 29 Leu-tRNA(Leu) + 7 Trp-tRNA(Trp) + 9 Met-tRNA(Met) + 3 Cys-tRNA(Cys) + 12 His-tRNA(His) + 10 Tyr-tRNA(Tyr) + 16 Ala-tRNA(Ala) + 18 Asn-tRNA(Asn) + 12 Gln-tRNA(Gln) + 15 Gly-tRNA(Gly) + 29 Lys-tRNA(Lys) + 15 Phe-tRNA(Phe) + 15 Pro-tRNA(Pro) + 26 Ser-tRNA(Ser) + 17 Thr-tRNA(Thr) + 18 Asp-tRNA(Asp) + 10 s_0428 + 22 s_0748 -> 1314 H+ + 657 ADP + 1314 phosphate + 657 GDP + 16 tRNA(Val), cytoplasmic + 29 tRNA(Ile), cytoplasmic + 29 tRNA(Leu), cytoplasmic + 7 tRNA(Trp), cytoplasmic + 9 tRNA(Met), cytoplasmic + 3 tRNA(Cys), cytoplasmic + 12 tRNA(His), cytoplasmic + 10 tRNA(Tyr), cytoplasmic + 16 tRNA(Ala), cytoplasmic + 18 tRNA(Asn), cytoplasmic + 12 tRNA(Gln), cytoplasmic + 15 tRNA(Gly), cytoplasmic + 29 tRNA(Lys), cytoplasmic + 15 tRNA(Phe), cytoplasmic + 15 tRNA(Pro), cytoplasmic + 26 tRNA(Ser), cytoplasmic + 17 tRNA(Thr), cytoplasmic + 18 tRNA(Asp), cytoplasmic + KLMA 10163 peptide + 10 s_1583 + 22 s_1591  (cytoplasm)

2166. r_KLMA_10169_peptide_translation
   615 ATP + 1230 H2O + 615 GTP + 24 Val-tRNA(Val) + 30 Ile-tRNA(Ile) + 38 Leu-tRNA(Leu) + 5 Trp-tRNA(Trp) + 8 Met-tRNA(Met) + 4 Cys-tRNA(Cys) + 7 His-tRNA(His) + 13 Tyr-tRNA(Tyr) + 14 Ala-tRNA(Ala) + 16 Asn-tRNA(Asn) + 13 Gln-tRNA(Gln) + 17 Gly-tRNA(Gly) + 8 Lys-tRNA(Lys) + 21 Phe-tRNA(Phe) + 14 Pro-tRNA(Pro) + 33 Ser-tRNA(Ser) + 11 Thr-tRNA(Thr) + 12 Asp-tRNA(Asp) + 9 s_0428 + 10 s_0748 -> 1230 H+ + 615 ADP + 1230 phosphate + 615 GDP + 24 tRNA(Val), cytoplasmic + 30 tRNA(Ile), cytoplasmic + 38 tRNA(Leu), cytoplasmic + 5 tRNA(Trp), cytoplasmic + 8 tRNA(Met), cytoplasmic + 4 tRNA(Cys), cytoplasmic + 7 tRNA(His), cytoplasmic + 13 tRNA(Tyr), cytoplasmic + 14 tRNA(Ala), cytoplasmic + 16 tRNA(Asn), cytoplasmic + 13 tRNA(Gln), cytoplasmic + 17 tRNA(Gly), cytoplasmic + 8 tRNA(Lys), cytoplasmic + 21 tRNA(Phe), cytoplasmic + 14 tRNA(Pro), cytoplasmic + 33 tRNA(Ser), cytoplasmic + 11 tRNA(Thr), cytoplasmic + 12 tRNA(Asp), cytoplasmic + KLMA 10169 peptide + 9 s_1583 + 10 s_1591  (cytoplasm)

2167. KLMA_10169 signal peptide recognition
   KLMA 10169 peptide -> KLMA 10169 translocate 1  (cytoplasm)

2168. KLMA_10169 signal peptide recognition
   KLMA 10169 translocate 1 -> KLMA 10169 translocate 2  (cytoplasm)

2169. Biding of KLMA_10169-SRPC-SRC to the translocator SEC61C SRCPC and SRC dissociation
   2 H2O + 2 GTP + KLMA 10169 translocate 2 -> H+ + 2 phosphate + 2 GDP + KLMA 10169 translocate 3  (cytoplasm)

2170. Biding of KLMA_10169-SRPC-SRC to the translocator SEC61C alternative SRCPC and SRC dissociation
   2 H2O + 2 GTP + KLMA 10169 translocate 2 -> H+ + 2 phosphate + 2 GDP + KLMA 10169 translocate 3  (cytoplasm)

2171. r_KLMA_10176_peptide_translation
   989 ATP + 1978 H2O + 989 GTP + 30 Val-tRNA(Val) + 40 Ile-tRNA(Ile) + 39 Leu-tRNA(Leu) + 2 Trp-tRNA(Trp) + 11 Met-tRNA(Met) + 6 Cys-tRNA(Cys) + 15 His-tRNA(His) + 12 Tyr-tRNA(Tyr) + 35 Ala-tRNA(Ala) + 19 Asn-tRNA(Asn) + 34 Gln-tRNA(Gln) + 29 Gly-tRNA(Gly) + 34 Lys-tRNA(Lys) + 13 Phe-tRNA(Phe) + 29 Pro-tRNA(Pro) + 43 Ser-tRNA(Ser) + 25 Thr-tRNA(Thr) + 31 Asp-tRNA(Asp) + 19 s_0428 + 28 s_0748 -> 1978 H+ + 989 ADP + 1978 phosphate + 989 GDP + 30 tRNA(Val), cytoplasmic + 40 tRNA(Ile), cytoplasmic + 39 tRNA(Leu), cytoplasmic + 2 tRNA(Trp), cytoplasmic + 11 tRNA(Met), cytoplasmic + 6 tRNA(Cys), cytoplasmic + 15 tRNA(His), cytoplasmic + 12 tRNA(Tyr), cytoplasmic + 35 tRNA(Ala), cytoplasmic + 19 tRNA(Asn), cytoplasmic + 34 tRNA(Gln), cytoplasmic + 29 tRNA(Gly), cytoplasmic + 34 tRNA(Lys), cytoplasmic + 13 tRNA(Phe), cytoplasmic + 29 tRNA(Pro), cytoplasmic + 43 tRNA(Ser), cytoplasmic + 25 tRNA(Thr), cytoplasmic + 31 tRNA(Asp), cytoplasmic + KLMA 10176 peptide + 19 s_1583 + 28 s_1591  (cytoplasm)

2172. KLMA_10176 folding into c
   KLMA 10176 peptide -> KLMA 10176 folding  (cytoplasm)

2173. r_0057_4_complex_formation
   KLMA 10176 folding -> r 0057 4 complex  (cytoplasm)

2174. KLMA_10176 Misfolding
   KLMA 10176 folding -> KLMA 10176 misfolding  (cytoplasm)

2175. KLMA_10176 Misfolding
   KLMA 10176 misfolding -> KLMA 10176 subunit  (cytoplasm)

2176. r_KLMA_10176_subunit_degradation
   640 ATP + 640 H2O + KLMA 10176 subunit -> 640 H+ + 640 ADP + 640 phosphate + 29 L-glycine + 43 L-serine + 28 L-glutamate + 34 L-glutamine + 31 L-aspartate + 35 L-alanine + 19 L-asparagine + 19 L-arginine + 25 L-threonine + 6 L-cysteine + 2 L-tryptophan + 11 L-methionine + 39 L-leucine + 30 L-valine + 40 L-isoleucine + 34 L-lysine + 29 L-proline + 15 L-histidine + 13 L-phenylalanine + 12 L-tyrosine  (cytoplasm)

2177. r_KLMA_10179_peptide_translation
   779 ATP + 1558 H2O + 779 GTP + 31 Val-tRNA(Val) + 30 Ile-tRNA(Ile) + 31 Leu-tRNA(Leu) + 5 Trp-tRNA(Trp) + 8 Met-tRNA(Met) + 9 Cys-tRNA(Cys) + 9 His-tRNA(His) + 10 Tyr-tRNA(Tyr) + 35 Ala-tRNA(Ala) + 21 Asn-tRNA(Asn) + 11 Gln-tRNA(Gln) + 30 Gly-tRNA(Gly) + 31 Lys-tRNA(Lys) + 14 Phe-tRNA(Phe) + 16 Pro-tRNA(Pro) + 21 Ser-tRNA(Ser) + 19 Thr-tRNA(Thr) + 17 Asp-tRNA(Asp) + 11 s_0428 + 30 s_0748 -> 1558 H+ + 779 ADP + 1558 phosphate + 779 GDP + 31 tRNA(Val), cytoplasmic + 30 tRNA(Ile), cytoplasmic + 31 tRNA(Leu), cytoplasmic + 5 tRNA(Trp), cytoplasmic + 8 tRNA(Met), cytoplasmic + 9 tRNA(Cys), cytoplasmic + 9 tRNA(His), cytoplasmic + 10 tRNA(Tyr), cytoplasmic + 35 tRNA(Ala), cytoplasmic + 21 tRNA(Asn), cytoplasmic + 11 tRNA(Gln), cytoplasmic + 30 tRNA(Gly), cytoplasmic + 31 tRNA(Lys), cytoplasmic + 14 tRNA(Phe), cytoplasmic + 16 tRNA(Pro), cytoplasmic + 21 tRNA(Ser), cytoplasmic + 19 tRNA(Thr), cytoplasmic + 17 tRNA(Asp), cytoplasmic + KLMA 10179 peptide + 11 s_1583 + 30 s_1591  (cytoplasm)

2178. KLMA_10179 folding into c
   KLMA 10179 peptide -> KLMA 10179 folding  (cytoplasm)

2179. r_0355_complex_formation
   KLMA 10179 folding -> r 0355 complex  (cytoplasm)

2180. KLMA_10179 Misfolding
   KLMA 10179 folding -> KLMA 10179 misfolding  (cytoplasm)

2181. KLMA_10179 Misfolding
   KLMA 10179 misfolding -> KLMA 10179 subunit  (cytoplasm)

2182. r_KLMA_10179_subunit_degradation
   504 ATP + 504 H2O + KLMA 10179 subunit -> 504 H+ + 504 ADP + 504 phosphate + 30 L-glycine + 21 L-serine + 30 L-glutamate + 11 L-glutamine + 17 L-aspartate + 35 L-alanine + 21 L-asparagine + 11 L-arginine + 19 L-threonine + 9 L-cysteine + 5 L-tryptophan + 8 L-methionine + 31 L-leucine + 31 L-valine + 30 L-isoleucine + 31 L-lysine + 16 L-proline + 9 L-histidine + 14 L-phenylalanine + 10 L-tyrosine  (cytoplasm)

2183. r_KLMA_10180_peptide_translation
   843 ATP + 1686 H2O + 843 GTP + 34 Val-tRNA(Val) + 21 Ile-tRNA(Ile) + 41 Leu-tRNA(Leu) + 4 Trp-tRNA(Trp) + 7 Met-tRNA(Met) + 6 Cys-tRNA(Cys) + 4 His-tRNA(His) + 18 Tyr-tRNA(Tyr) + 38 Ala-tRNA(Ala) + 15 Asn-tRNA(Asn) + 17 Gln-tRNA(Gln) + 28 Gly-tRNA(Gly) + 28 Lys-tRNA(Lys) + 17 Phe-tRNA(Phe) + 20 Pro-tRNA(Pro) + 20 Ser-tRNA(Ser) + 26 Thr-tRNA(Thr) + 29 Asp-tRNA(Asp) + 19 s_0428 + 29 s_0748 -> 1686 H+ + 843 ADP + 1686 phosphate + 843 GDP + 34 tRNA(Val), cytoplasmic + 21 tRNA(Ile), cytoplasmic + 41 tRNA(Leu), cytoplasmic + 4 tRNA(Trp), cytoplasmic + 7 tRNA(Met), cytoplasmic + 6 tRNA(Cys), cytoplasmic + 4 tRNA(His), cytoplasmic + 18 tRNA(Tyr), cytoplasmic + 38 tRNA(Ala), cytoplasmic + 15 tRNA(Asn), cytoplasmic + 17 tRNA(Gln), cytoplasmic + 28 tRNA(Gly), cytoplasmic + 28 tRNA(Lys), cytoplasmic + 17 tRNA(Phe), cytoplasmic + 20 tRNA(Pro), cytoplasmic + 20 tRNA(Ser), cytoplasmic + 26 tRNA(Thr), cytoplasmic + 29 tRNA(Asp), cytoplasmic + KLMA 10180 peptide + 19 s_1583 + 29 s_1591  (cytoplasm)

2184. KLMA_10180 folding into c
   KLMA 10180 peptide -> KLMA 10180 folding  (cytoplasm)

2185. r_0606_complex_formation
   KLMA 10180 folding -> r 0606 complex  (cytoplasm)

2186. KLMA_10180 Misfolding
   KLMA 10180 folding -> KLMA 10180 misfolding  (cytoplasm)

2187. KLMA_10180 Misfolding
   KLMA 10180 misfolding -> KLMA 10180 subunit  (cytoplasm)

2188. r_KLMA_10180_subunit_degradation
   546 ATP + 546 H2O + KLMA 10180 subunit -> 546 H+ + 546 ADP + 546 phosphate + 28 L-glycine + 20 L-serine + 29 L-glutamate + 17 L-glutamine + 29 L-aspartate + 38 L-alanine + 15 L-asparagine + 19 L-arginine + 26 L-threonine + 6 L-cysteine + 4 L-tryptophan + 7 L-methionine + 41 L-leucine + 34 L-valine + 21 L-isoleucine + 28 L-lysine + 20 L-proline + 4 L-histidine + 17 L-phenylalanine + 18 L-tyrosine  (cytoplasm)

2189. r_KLMA_10182_peptide_translation
   577 ATP + 1154 H2O + 577 GTP + 21 Val-tRNA(Val) + 14 Ile-tRNA(Ile) + 29 Leu-tRNA(Leu) + 3 Trp-tRNA(Trp) + 7 Met-tRNA(Met) + Cys-tRNA(Cys) + 10 His-tRNA(His) + 12 Tyr-tRNA(Tyr) + 8 Ala-tRNA(Ala) + 14 Asn-tRNA(Asn) + 11 Gln-tRNA(Gln) + 22 Gly-tRNA(Gly) + 27 Lys-tRNA(Lys) + 10 Phe-tRNA(Phe) + 14 Pro-tRNA(Pro) + 15 Ser-tRNA(Ser) + 7 Thr-tRNA(Thr) + 17 Asp-tRNA(Asp) + 14 s_0428 + 32 s_0748 -> 1154 H+ + 577 ADP + 1154 phosphate + 577 GDP + 21 tRNA(Val), cytoplasmic + 14 tRNA(Ile), cytoplasmic + 29 tRNA(Leu), cytoplasmic + 3 tRNA(Trp), cytoplasmic + 7 tRNA(Met), cytoplasmic + tRNA(Cys), cytoplasmic + 10 tRNA(His), cytoplasmic + 12 tRNA(Tyr), cytoplasmic + 8 tRNA(Ala), cytoplasmic + 14 tRNA(Asn), cytoplasmic + 11 tRNA(Gln), cytoplasmic + 22 tRNA(Gly), cytoplasmic + 27 tRNA(Lys), cytoplasmic + 10 tRNA(Phe), cytoplasmic + 14 tRNA(Pro), cytoplasmic + 15 tRNA(Ser), cytoplasmic + 7 tRNA(Thr), cytoplasmic + 17 tRNA(Asp), cytoplasmic + KLMA 10182 peptide + 14 s_1583 + 32 s_1591  (cytoplasm)

2190. KLMA_10182 folding into c
   KLMA 10182 peptide -> KLMA 10182 folding  (cytoplasm)

2191. r_0024_3_fwd_complex_formation
   KLMA 10182 folding -> r 0024 3 fwd complex  (cytoplasm)

2192. r_0024_3_rvs_complex_formation
   KLMA 10182 folding -> r 0024 3 rvs complex  (cytoplasm)

2193. KLMA_10182 Misfolding
   KLMA 10182 folding -> KLMA 10182 misfolding  (cytoplasm)

2194. KLMA_10182 Misfolding
   KLMA 10182 misfolding -> KLMA 10182 subunit  (cytoplasm)

2195. r_KLMA_10182_subunit_degradation
   373 ATP + 373 H2O + KLMA 10182 subunit -> 373 H+ + 373 ADP + 373 phosphate + 22 L-glycine + 15 L-serine + 32 L-glutamate + 11 L-glutamine + 17 L-aspartate + 8 L-alanine + 14 L-asparagine + 14 L-arginine + 7 L-threonine + L-cysteine + 3 L-tryptophan + 7 L-methionine + 29 L-leucine + 21 L-valine + 14 L-isoleucine + 27 L-lysine + 14 L-proline + 10 L-histidine + 10 L-phenylalanine + 12 L-tyrosine  (cytoplasm)

2196. r_KLMA_10186_peptide_translation
   1399 ATP + 2798 H2O + 1399 GTP + 41 Val-tRNA(Val) + 38 Ile-tRNA(Ile) + 60 Leu-tRNA(Leu) + 10 Trp-tRNA(Trp) + 21 Met-tRNA(Met) + 13 Cys-tRNA(Cys) + 13 His-tRNA(His) + 25 Tyr-tRNA(Tyr) + 31 Ala-tRNA(Ala) + 38 Asn-tRNA(Asn) + 38 Gln-tRNA(Gln) + 29 Gly-tRNA(Gly) + 36 Lys-tRNA(Lys) + 38 Phe-tRNA(Phe) + 33 Pro-tRNA(Pro) + 61 Ser-tRNA(Ser) + 49 Thr-tRNA(Thr) + 45 Asp-tRNA(Asp) + 39 s_0428 + 41 s_0748 -> 2798 H+ + 1399 ADP + 2798 phosphate + 1399 GDP + 41 tRNA(Val), cytoplasmic + 38 tRNA(Ile), cytoplasmic + 60 tRNA(Leu), cytoplasmic + 10 tRNA(Trp), cytoplasmic + 21 tRNA(Met), cytoplasmic + 13 tRNA(Cys), cytoplasmic + 13 tRNA(His), cytoplasmic + 25 tRNA(Tyr), cytoplasmic + 31 tRNA(Ala), cytoplasmic + 38 tRNA(Asn), cytoplasmic + 38 tRNA(Gln), cytoplasmic + 29 tRNA(Gly), cytoplasmic + 36 tRNA(Lys), cytoplasmic + 38 tRNA(Phe), cytoplasmic + 33 tRNA(Pro), cytoplasmic + 61 tRNA(Ser), cytoplasmic + 49 tRNA(Thr), cytoplasmic + 45 tRNA(Asp), cytoplasmic + KLMA 10186 peptide + 39 s_1583 + 41 s_1591  (cytoplasm)

2197. KLMA_10186 folding into c
   KLMA 10186 peptide -> KLMA 10186 folding  (cytoplasm)

2198. r_1138_2_complex_formation
   KLMA 10186 folding -> r 1138 2 complex  (cytoplasm)

2199. r_1139_2_complex_formation
   KLMA 10186 folding -> r 1139 2 complex  (cytoplasm)

2200. KLMA_10186 Misfolding
   KLMA 10186 folding -> KLMA 10186 misfolding  (cytoplasm)

2201. KLMA_10186 Misfolding
   KLMA 10186 misfolding -> KLMA 10186 subunit  (cytoplasm)

2202. r_KLMA_10186_subunit_degradation
   907 ATP + 907 H2O + KLMA 10186 subunit -> 907 H+ + 907 ADP + 907 phosphate + 29 L-glycine + 61 L-serine + 41 L-glutamate + 38 L-glutamine + 45 L-aspartate + 31 L-alanine + 38 L-asparagine + 39 L-arginine + 49 L-threonine + 13 L-cysteine + 10 L-tryptophan + 21 L-methionine + 60 L-leucine + 41 L-valine + 38 L-isoleucine + 36 L-lysine + 33 L-proline + 13 L-histidine + 38 L-phenylalanine + 25 L-tyrosine  (cytoplasm)

2203. r_KLMA_10189_peptide_translation
   613 ATP + 1226 H2O + 613 GTP + 17 Val-tRNA(Val) + 23 Ile-tRNA(Ile) + 30 Leu-tRNA(Leu) + 5 Trp-tRNA(Trp) + 4 Met-tRNA(Met) + 2 Cys-tRNA(Cys) + 4 His-tRNA(His) + 9 Tyr-tRNA(Tyr) + 16 Ala-tRNA(Ala) + 10 Asn-tRNA(Asn) + 15 Gln-tRNA(Gln) + 20 Gly-tRNA(Gly) + 28 Lys-tRNA(Lys) + 14 Phe-tRNA(Phe) + 13 Pro-tRNA(Pro) + 18 Ser-tRNA(Ser) + 18 Thr-tRNA(Thr) + 19 Asp-tRNA(Asp) + 12 s_0428 + 29 s_0748 -> 1226 H+ + 613 ADP + 1226 phosphate + 613 GDP + 17 tRNA(Val), cytoplasmic + 23 tRNA(Ile), cytoplasmic + 30 tRNA(Leu), cytoplasmic + 5 tRNA(Trp), cytoplasmic + 4 tRNA(Met), cytoplasmic + 2 tRNA(Cys), cytoplasmic + 4 tRNA(His), cytoplasmic + 9 tRNA(Tyr), cytoplasmic + 16 tRNA(Ala), cytoplasmic + 10 tRNA(Asn), cytoplasmic + 15 tRNA(Gln), cytoplasmic + 20 tRNA(Gly), cytoplasmic + 28 tRNA(Lys), cytoplasmic + 14 tRNA(Phe), cytoplasmic + 13 tRNA(Pro), cytoplasmic + 18 tRNA(Ser), cytoplasmic + 18 tRNA(Thr), cytoplasmic + 19 tRNA(Asp), cytoplasmic + KLMA 10189 peptide + 12 s_1583 + 29 s_1591  (cytoplasm)

2204. KLMA_10189 folding into c
   KLMA 10189 peptide -> KLMA 10189 folding  (cytoplasm)

2205. r_0513_complex_formation
   KLMA 10189 folding -> r 0513 complex  (cytoplasm)

2206. KLMA_10189 Misfolding
   KLMA 10189 folding -> KLMA 10189 misfolding  (cytoplasm)

2207. KLMA_10189 Misfolding
   KLMA 10189 misfolding -> KLMA 10189 subunit  (cytoplasm)

2208. r_KLMA_10189_subunit_degradation
   396 ATP + 396 H2O + KLMA 10189 subunit -> 396 H+ + 396 ADP + 396 phosphate + 20 L-glycine + 18 L-serine + 29 L-glutamate + 15 L-glutamine + 19 L-aspartate + 16 L-alanine + 10 L-asparagine + 12 L-arginine + 18 L-threonine + 2 L-cysteine + 5 L-tryptophan + 4 L-methionine + 30 L-leucine + 17 L-valine + 23 L-isoleucine + 28 L-lysine + 13 L-proline + 4 L-histidine + 14 L-phenylalanine + 9 L-tyrosine  (cytoplasm)

2209. r_KLMA_10192_peptide_translation
   1067 ATP + 2134 H2O + 1067 GTP + 36 Val-tRNA(Val) + 38 Ile-tRNA(Ile) + 51 Leu-tRNA(Leu) + 7 Trp-tRNA(Trp) + 12 Met-tRNA(Met) + 9 Cys-tRNA(Cys) + 19 His-tRNA(His) + 20 Tyr-tRNA(Tyr) + 42 Ala-tRNA(Ala) + 25 Asn-tRNA(Asn) + 13 Gln-tRNA(Gln) + 43 Gly-tRNA(Gly) + 33 Lys-tRNA(Lys) + 18 Phe-tRNA(Phe) + 28 Pro-tRNA(Pro) + 33 Ser-tRNA(Ser) + 26 Thr-tRNA(Thr) + 31 Asp-tRNA(Asp) + 14 s_0428 + 35 s_0748 -> 2134 H+ + 1067 ADP + 2134 phosphate + 1067 GDP + 36 tRNA(Val), cytoplasmic + 38 tRNA(Ile), cytoplasmic + 51 tRNA(Leu), cytoplasmic + 7 tRNA(Trp), cytoplasmic + 12 tRNA(Met), cytoplasmic + 9 tRNA(Cys), cytoplasmic + 19 tRNA(His), cytoplasmic + 20 tRNA(Tyr), cytoplasmic + 42 tRNA(Ala), cytoplasmic + 25 tRNA(Asn), cytoplasmic + 13 tRNA(Gln), cytoplasmic + 43 tRNA(Gly), cytoplasmic + 33 tRNA(Lys), cytoplasmic + 18 tRNA(Phe), cytoplasmic + 28 tRNA(Pro), cytoplasmic + 33 tRNA(Ser), cytoplasmic + 26 tRNA(Thr), cytoplasmic + 31 tRNA(Asp), cytoplasmic + KLMA 10192 peptide + 14 s_1583 + 35 s_1591  (cytoplasm)

2210. KLMA_10192 folding into c
   KLMA 10192 peptide -> KLMA 10192 folding  (cytoplasm)

2211. r_0497_fwd_complex_formation
   KLMA 10192 folding -> r 0497 fwd complex  (cytoplasm)

2212. r_0497_rvs_complex_formation
   KLMA 10192 folding -> r 0497 rvs complex  (cytoplasm)

2213. KLMA_10192 Misfolding
   KLMA 10192 folding -> KLMA 10192 misfolding  (cytoplasm)

2214. KLMA_10192 Misfolding
   KLMA 10192 misfolding -> KLMA 10192 subunit  (cytoplasm)

2215. r_KLMA_10192_subunit_degradation
   691 ATP + 691 H2O + KLMA 10192 subunit -> 691 H+ + 691 ADP + 691 phosphate + 43 L-glycine + 33 L-serine + 35 L-glutamate + 13 L-glutamine + 31 L-aspartate + 42 L-alanine + 25 L-asparagine + 14 L-arginine + 26 L-threonine + 9 L-cysteine + 7 L-tryptophan + 12 L-methionine + 51 L-leucine + 36 L-valine + 38 L-isoleucine + 33 L-lysine + 28 L-proline + 19 L-histidine + 18 L-phenylalanine + 20 L-tyrosine  (cytoplasm)

2216. r_KLMA_10196_peptide_translation
   691 ATP + 1382 H2O + 691 GTP + 22 Val-tRNA(Val) + 21 Ile-tRNA(Ile) + 42 Leu-tRNA(Leu) + 7 Trp-tRNA(Trp) + 7 Met-tRNA(Met) + 9 His-tRNA(His) + 19 Tyr-tRNA(Tyr) + 19 Ala-tRNA(Ala) + 20 Asn-tRNA(Asn) + 10 Gln-tRNA(Gln) + 13 Gly-tRNA(Gly) + 32 Lys-tRNA(Lys) + 28 Phe-tRNA(Phe) + 10 Pro-tRNA(Pro) + 23 Ser-tRNA(Ser) + 21 Thr-tRNA(Thr) + 12 Asp-tRNA(Asp) + 15 s_0428 + 15 s_0748 -> 1382 H+ + 691 ADP + 1382 phosphate + 691 GDP + 22 tRNA(Val), cytoplasmic + 21 tRNA(Ile), cytoplasmic + 42 tRNA(Leu), cytoplasmic + 7 tRNA(Trp), cytoplasmic + 7 tRNA(Met), cytoplasmic + 9 tRNA(His), cytoplasmic + 19 tRNA(Tyr), cytoplasmic + 19 tRNA(Ala), cytoplasmic + 20 tRNA(Asn), cytoplasmic + 10 tRNA(Gln), cytoplasmic + 13 tRNA(Gly), cytoplasmic + 32 tRNA(Lys), cytoplasmic + 28 tRNA(Phe), cytoplasmic + 10 tRNA(Pro), cytoplasmic + 23 tRNA(Ser), cytoplasmic + 21 tRNA(Thr), cytoplasmic + 12 tRNA(Asp), cytoplasmic + KLMA 10196 peptide + 15 s_1583 + 15 s_1591  (cytoplasm)

2217. KLMA_10196_Post_translation_PSTA_sec_RAC_complex
   KLMA 10196 peptide -> KLMA 10196 translocate 1  (cytoplasm)

2218. KLMA_10196_Post_translation_PSTA_sec_Ssa1_Ydj1_Snl1_complex
   ATP + H2O + KLMA 10196 translocate 1 -> H+ + ADP + phosphate + KLMA 10196 translocate 2  (cytoplasm)

2219. KLMA_10196_Post_translation_PSTA_sec_SEC61SEC63C_complex
   KLMA 10196 translocate 2 -> KLMA 10196 translocate 3  (cytoplasm)

2220. r_KLMA_10216_peptide_translation
   1115 ATP + 2230 H2O + 1115 GTP + 25 Val-tRNA(Val) + 21 Ile-tRNA(Ile) + 34 Leu-tRNA(Leu) + 8 Trp-tRNA(Trp) + 6 Met-tRNA(Met) + 12 Cys-tRNA(Cys) + 2 His-tRNA(His) + 16 Tyr-tRNA(Tyr) + 49 Ala-tRNA(Ala) + 26 Asn-tRNA(Asn) + 27 Gln-tRNA(Gln) + 33 Gly-tRNA(Gly) + 28 Lys-tRNA(Lys) + 29 Phe-tRNA(Phe) + 23 Pro-tRNA(Pro) + 84 Ser-tRNA(Ser) + 77 Thr-tRNA(Thr) + 36 Asp-tRNA(Asp) + 4 s_0428 + 17 s_0748 -> 2230 H+ + 1115 ADP + 2230 phosphate + 1115 GDP + 25 tRNA(Val), cytoplasmic + 21 tRNA(Ile), cytoplasmic + 34 tRNA(Leu), cytoplasmic + 8 tRNA(Trp), cytoplasmic + 6 tRNA(Met), cytoplasmic + 12 tRNA(Cys), cytoplasmic + 2 tRNA(His), cytoplasmic + 16 tRNA(Tyr), cytoplasmic + 49 tRNA(Ala), cytoplasmic + 26 tRNA(Asn), cytoplasmic + 27 tRNA(Gln), cytoplasmic + 33 tRNA(Gly), cytoplasmic + 28 tRNA(Lys), cytoplasmic + 29 tRNA(Phe), cytoplasmic + 23 tRNA(Pro), cytoplasmic + 84 tRNA(Ser), cytoplasmic + 77 tRNA(Thr), cytoplasmic + 36 tRNA(Asp), cytoplasmic + KLMA 10216 peptide + 4 s_1583 + 17 s_1591  (cytoplasm)

2221. KLMA_10216 signal peptide recognition
   KLMA 10216 peptide -> KLMA 10216 translocate 1  (cytoplasm)

2222. KLMA_10216 signal peptide recognition
   KLMA 10216 translocate 1 -> KLMA 10216 translocate 2  (cytoplasm)

2223. Biding of KLMA_10216-SRPC-SRC to the translocator SEC61C SRCPC and SRC dissociation
   2 H2O + 2 GTP + KLMA 10216 translocate 2 -> H+ + 2 phosphate + 2 GDP + KLMA 10216 translocate 3  (cytoplasm)

2224. Biding of KLMA_10216-SRPC-SRC to the translocator SEC61C alternative SRCPC and SRC dissociation
   2 H2O + 2 GTP + KLMA 10216 translocate 2 -> H+ + 2 phosphate + 2 GDP + KLMA 10216 translocate 3  (cytoplasm)

2225. r_KLMA_10220_peptide_translation
   787 ATP + 1574 H2O + 787 GTP + 29 Val-tRNA(Val) + 22 Ile-tRNA(Ile) + 41 Leu-tRNA(Leu) + 3 Trp-tRNA(Trp) + 6 Met-tRNA(Met) + 2 Cys-tRNA(Cys) + 8 His-tRNA(His) + 14 Tyr-tRNA(Tyr) + 34 Ala-tRNA(Ala) + 18 Asn-tRNA(Asn) + 14 Gln-tRNA(Gln) + 28 Gly-tRNA(Gly) + 35 Lys-tRNA(Lys) + 16 Phe-tRNA(Phe) + 17 Pro-tRNA(Pro) + 27 Ser-tRNA(Ser) + 23 Thr-tRNA(Thr) + 21 Asp-tRNA(Asp) + 9 s_0428 + 26 s_0748 -> 1574 H+ + 787 ADP + 1574 phosphate + 787 GDP + 29 tRNA(Val), cytoplasmic + 22 tRNA(Ile), cytoplasmic + 41 tRNA(Leu), cytoplasmic + 3 tRNA(Trp), cytoplasmic + 6 tRNA(Met), cytoplasmic + 2 tRNA(Cys), cytoplasmic + 8 tRNA(His), cytoplasmic + 14 tRNA(Tyr), cytoplasmic + 34 tRNA(Ala), cytoplasmic + 18 tRNA(Asn), cytoplasmic + 14 tRNA(Gln), cytoplasmic + 28 tRNA(Gly), cytoplasmic + 35 tRNA(Lys), cytoplasmic + 16 tRNA(Phe), cytoplasmic + 17 tRNA(Pro), cytoplasmic + 27 tRNA(Ser), cytoplasmic + 23 tRNA(Thr), cytoplasmic + 21 tRNA(Asp), cytoplasmic + KLMA 10220 peptide + 9 s_1583 + 26 s_1591  (cytoplasm)

2226. KLMA_10220 folding into c
   KLMA 10220 peptide -> KLMA 10220 folding  (cytoplasm)

2227. r_0638_complex_formation
   KLMA 10220 folding -> r 0638 complex  (cytoplasm)

2228. KLMA_10220 Misfolding
   KLMA 10220 folding -> KLMA 10220 misfolding  (cytoplasm)

2229. KLMA_10220 Misfolding
   KLMA 10220 misfolding -> KLMA 10220 subunit  (cytoplasm)

2230. r_KLMA_10220_subunit_degradation
   509 ATP + 509 H2O + KLMA 10220 subunit -> 509 H+ + 509 ADP + 509 phosphate + 28 L-glycine + 27 L-serine + 26 L-glutamate + 14 L-glutamine + 21 L-aspartate + 34 L-alanine + 18 L-asparagine + 9 L-arginine + 23 L-threonine + 2 L-cysteine + 3 L-tryptophan + 6 L-methionine + 41 L-leucine + 29 L-valine + 22 L-isoleucine + 35 L-lysine + 17 L-proline + 8 L-histidine + 16 L-phenylalanine + 14 L-tyrosine  (cytoplasm)

2231. r_KLMA_10222_peptide_translation
   1087 ATP + 2174 H2O + 1087 GTP + 41 Val-tRNA(Val) + 36 Ile-tRNA(Ile) + 60 Leu-tRNA(Leu) + 3 Trp-tRNA(Trp) + 13 Met-tRNA(Met) + 4 Cys-tRNA(Cys) + 9 His-tRNA(His) + 19 Tyr-tRNA(Tyr) + 35 Ala-tRNA(Ala) + 17 Asn-tRNA(Asn) + 27 Gln-tRNA(Gln) + 35 Gly-tRNA(Gly) + 52 Lys-tRNA(Lys) + 20 Phe-tRNA(Phe) + 23 Pro-tRNA(Pro) + 33 Ser-tRNA(Ser) + 22 Thr-tRNA(Thr) + 39 Asp-tRNA(Asp) + 22 s_0428 + 33 s_0748 -> 2174 H+ + 1087 ADP + 2174 phosphate + 1087 GDP + 41 tRNA(Val), cytoplasmic + 36 tRNA(Ile), cytoplasmic + 60 tRNA(Leu), cytoplasmic + 3 tRNA(Trp), cytoplasmic + 13 tRNA(Met), cytoplasmic + 4 tRNA(Cys), cytoplasmic + 9 tRNA(His), cytoplasmic + 19 tRNA(Tyr), cytoplasmic + 35 tRNA(Ala), cytoplasmic + 17 tRNA(Asn), cytoplasmic + 27 tRNA(Gln), cytoplasmic + 35 tRNA(Gly), cytoplasmic + 52 tRNA(Lys), cytoplasmic + 20 tRNA(Phe), cytoplasmic + 23 tRNA(Pro), cytoplasmic + 33 tRNA(Ser), cytoplasmic + 22 tRNA(Thr), cytoplasmic + 39 tRNA(Asp), cytoplasmic + KLMA 10222 peptide + 22 s_1583 + 33 s_1591  (cytoplasm)

2232. r_KLMA_10231_peptide_translation
   1211 ATP + 2422 H2O + 1211 GTP + 42 Val-tRNA(Val) + 41 Ile-tRNA(Ile) + 62 Leu-tRNA(Leu) + 13 Trp-tRNA(Trp) + 17 Met-tRNA(Met) + 3 Cys-tRNA(Cys) + 16 His-tRNA(His) + 22 Tyr-tRNA(Tyr) + 40 Ala-tRNA(Ala) + 28 Asn-tRNA(Asn) + 17 Gln-tRNA(Gln) + 49 Gly-tRNA(Gly) + 32 Lys-tRNA(Lys) + 21 Phe-tRNA(Phe) + 32 Pro-tRNA(Pro) + 52 Ser-tRNA(Ser) + 30 Thr-tRNA(Thr) + 31 Asp-tRNA(Asp) + 21 s_0428 + 36 s_0748 -> 2422 H+ + 1211 ADP + 2422 phosphate + 1211 GDP + 42 tRNA(Val), cytoplasmic + 41 tRNA(Ile), cytoplasmic + 62 tRNA(Leu), cytoplasmic + 13 tRNA(Trp), cytoplasmic + 17 tRNA(Met), cytoplasmic + 3 tRNA(Cys), cytoplasmic + 16 tRNA(His), cytoplasmic + 22 tRNA(Tyr), cytoplasmic + 40 tRNA(Ala), cytoplasmic + 28 tRNA(Asn), cytoplasmic + 17 tRNA(Gln), cytoplasmic + 49 tRNA(Gly), cytoplasmic + 32 tRNA(Lys), cytoplasmic + 21 tRNA(Phe), cytoplasmic + 32 tRNA(Pro), cytoplasmic + 52 tRNA(Ser), cytoplasmic + 30 tRNA(Thr), cytoplasmic + 31 tRNA(Asp), cytoplasmic + KLMA 10231 peptide + 21 s_1583 + 36 s_1591  (cytoplasm)

2233. KLMA_10231 signal peptide recognition
   KLMA 10231 peptide -> KLMA 10231 translocate 1  (cytoplasm)

2234. KLMA_10231 signal peptide recognition
   KLMA 10231 translocate 1 -> KLMA 10231 translocate 2  (cytoplasm)

2235. Biding of KLMA_10231-SRPC-SRC to the translocator SEC61C SRCPC and SRC dissociation
   2 H2O + 2 GTP + KLMA 10231 translocate 2 -> H+ + 2 phosphate + 2 GDP + KLMA 10231 translocate 3  (cytoplasm)